One subsystem of PJ (cumbof/muODE), a genome-scale metabolic model of an organism or community that the file does not name: 5 reactions and 3 genes.

1. glutamine racemase, EC 5.1.1.10, 5.1.1.1
   L-Glutamine <=> D-Glutamine  (cytosol)
   Genes: CP102285_1_1215 or CP102285_1_2562 or CP102285_1_2887
   KEGG R00579; MetaNetX MNXR106589

2. serine racemase, EC 5.1.1.10, 5.1.1.1
   L-Serine <=> D-Serine  (cytosol)
   Genes: CP102285_1_1215 or CP102285_1_2562 or CP102285_1_2887
   KEGG R00589; MetaNetX MNXR104348

3. ornithine racemase, EC 5.1.1.10, 5.1.1.1
   Ornithine <=> D-Ornithine  (cytosol)
   Genes: CP102285_1_1215 or CP102285_1_2562 or CP102285_1_2887
   KEGG R00672; MetaNetX MNXR106636

4. 2-Amino-3-mercaptopropionic acid racemase, EC 5.1.1.10, 5.1.1.1
   L-Cysteine <=> D-Cysteine  (cytosol)
   Genes: CP102285_1_1215 or CP102285_1_2562 or CP102285_1_2887
   KEGG R00903; MetaNetX MNXR106740

5. amino-acid racemase, EC 5.1.1.10, 5.1.1.1
   L-Amino acid <=> D-Amino acid  (cytosol)
   Genes: CP102285_1_1215 or CP102285_1_2562 or CP102285_1_2887
   KEGG R01265; MetaNetX MNXR106895

Genes: CP102285_1_1215, CP102285_1_2562, CP102285_1_2887

Subsystem: staphylopine biosynthesis